KBase model GCF_000014825.1: Alternate Carbon Metabolism
Organism: Rhodopseudomonas palustris BisA53
6 reactions and 8 genes.
The model file names no subsystems; reactions are grouped by the subsystem or pathway that their identifiers have in BiGG, VMH, KEGG or MetaCyc, so a group may be only a fragment of its pathway.

- Ubiquinone-8 + tricarballylate ⇌ cis-Aconitate + Ubiquinol-8 in the cytosol. Tricarballylate oxidase, encoded by RPE_RS11175 and RPE_RS11180.
- Acetyl-CoA + Maltose → CoA + Acetyl-maltose in the cytosol. Acetyl-CoA:maltose O-acetyltransferase (EC 2.3.1.79), encoded by RPE_RS07105.
- Glycolate + Ubiquinone-8 ⇌ Glyoxalate + Ubiquinol-8 in the cytosol. Glycolate oxidase, encoded by RPE_RS23450 and RPE_RS23455 and RPE_RS23460.
- Glycolate + Menaquinone 8 → Glyoxalate + Menaquinol 8 in the cytosol. Glycolate oxidase, encoded by RPE_RS23450 and RPE_RS23455 and RPE_RS23460.
- Glycolate + 2-Demethylmenaquinone 8 → Glyoxalate + 2-Demethylmenaquinol 8 in the cytosol. Glycolate oxidase, encoded by RPE_RS23450 and RPE_RS23455 and RPE_RS23460.
- Maltose + Maltohexaose ⇌ D-Glucose + Maltoheptaose in the cytosol. Amylomaltase (maltohexaose) (EC 2.4.1.25), encoded by RPE_RS18240 and RPE_RS18595.

Genes: RPE_RS11175, RPE_RS11180, RPE_RS07105, RPE_RS23450, RPE_RS23455, RPE_RS23460, RPE_RS18240, RPE_RS18595